A KEGG organism pathway
Organism: Cycloclasticus sp. PY97N (Prokaryotes > Bacteria > other Gammaproteobacteria > Cycloclasticus)
Genes are placed on KEGG's reference pathway by orthology. The organism may not use every step.

Reactions
* Oxaloacetate + Propanoyl-CoA <=> 2-Methylcitrate. 2-Methylcitrate + CoA <=> Propanoyl-CoA + Oxaloacetate + H2O (R00931, EC 2.3.3.5). Catalysed by 2-methylcitrate synthase: CPC19_00030.
* 2-Methyl-trans-aconitate <=> (Z)-But-2-ene-1,2,3-tricarboxylate (R11264, EC 5.3.3.-). Catalysed by 2-methylaconitate isomerase: prpF (CPC19_00040).
* (Z)-But-2-ene-1,2,3-tricarboxylate <=> (2S,3R)-3-Hydroxybutane-1,2,3-tricarboxylate. (2S,3R)-3-Hydroxybutane-1,2,3-tricarboxylate <=> (Z)-But-2-ene-1,2,3-tricarboxylate + H2O (R04425, EC 4.2.1.99). Catalysed by aconitate hydratase 2 / 2-methylisocitrate dehydratase: acnB (CPC19_07245).
* (2S,3R)-3-Hydroxybutane-1,2,3-tricarboxylate <=> Succinate. (2S,3R)-3-Hydroxybutane-1,2,3-tricarboxylate <=> Pyruvate + Succinate (R00409, EC 4.1.3.30). Catalysed by methylisocitrate lyase: CPC19_00025.
* Propanoyl-CoA <=> Propionyladenylate. Propionyladenylate + CoA <=> AMP + Propanoyl-CoA (R00926, EC 6.2.1.1). Catalysed by acetyl-CoA synthetase: CPC19_05130, acs (CPC19_10265).
* Propionyladenylate <=> Propanoate. ATP + Propanoate <=> Diphosphate + Propionyladenylate (R01354, EC 6.2.1.1). Catalysed by acetyl-CoA synthetase: CPC19_05130, acs.
* Propanoate <=> Propanoyl-CoA. ATP + Propanoate + CoA <=> ADP + Orthophosphate + Propanoyl-CoA (R00920, EC 6.2.1.13). Catalysed by acetate---CoA ligase (ADP-forming): CPC19_06480.
* Thiamin diphosphate + 2-Oxobutanoate => 2-(alpha-Hydroxypropyl)thiamine diphosphate. 2-Oxobutanoate + Thiamin diphosphate <=> 2-(alpha-Hydroxypropyl)thiamine diphosphate + CO2 (R10996, EC 1.2.4.4). Catalysed by 2-oxoisovalerate dehydrogenase E1 component subunit alpha: pdhA (CPC19_05915); 2-oxoisovalerate dehydrogenase E1 component subunit beta: CPC19_05910.
* 2-(alpha-Hydroxypropyl)thiamine diphosphate + Enzyme N6-(lipoyl)lysine <=> Enzyme N6-(S-propyldihydrolipoyl)lysine + Thiamin diphosphate (R10997, EC 1.2.4.4). Catalysed by 2-oxoisovalerate dehydrogenase E1 component subunit alpha: pdhA; 2-oxoisovalerate dehydrogenase E1 component subunit beta: CPC19_05910.
* Enzyme N6-(S-propyldihydrolipoyl)lysine => Enzyme N6-(dihydrolipoyl)lysine + Propanoyl-CoA. Propanoyl-CoA + Enzyme N6-(dihydrolipoyl)lysine <=> CoA + Enzyme N6-(S-propyldihydrolipoyl)lysine (R10998, EC 2.3.1.168). Catalysed by 2-oxoisovalerate dehydrogenase E2 component (dihydrolipoyl transacylase): CPC19_05905.
* Enzyme N6-(dihydrolipoyl)lysine => Enzyme N6-(lipoyl)lysine. Enzyme N6-(dihydrolipoyl)lysine + NAD+ <=> Enzyme N6-(lipoyl)lysine + NADH + H+ (R07618, EC 1.8.1.4). Catalysed by dihydrolipoyl dehydrogenase: lpdA (CPC19_03295), lpdA (CPC19_05700).
* Acetyl-CoA => Malonyl-CoA. ATP + Acetyl-CoA + HCO3- <=> ADP + Orthophosphate + Malonyl-CoA (R00742, EC 6.4.1.2). Catalysed by acetyl-CoA carboxylase, biotin carboxylase subunit: accC (CPC19_03545); acetyl-CoA carboxylase carboxyl transferase subunit alpha: CPC19_07575; acetyl-CoA carboxylase carboxyl transferase subunit beta: CPC19_07285; acetyl-CoA carboxylase biotin carboxyl carrier protein: accB (CPC19_03550).
* Succinate <=> Succinyl-CoA. ATP + Succinate + CoA <=> ADP + Orthophosphate + Succinyl-CoA (R00405, EC 6.2.1.5). Catalysed by succinyl-CoA synthetase alpha subunit: CPC19_11635; succinyl-CoA synthetase beta subunit: CPC19_11640.

Compounds on the reference map, across all species
Acetyl-CoA; Succinate; Thiamin diphosphate; Malonyl-CoA; Succinyl-CoA; beta-Alanine; Propanoyl-CoA; 2-Oxobutanoate; Glycerone phosphate; Propanoate; (S)-Lactate; 3-Oxopropanoate; (S)-Lactaldehyde; Propanal; Acrylic acid; Methylglyoxal; Propane-1,2-diol; (S)-Methylmalonyl-CoA; Propynoate; Lactoyl-CoA; Propenoyl-CoA; 3-Hydroxypropanoate; (R)-Methylmalonyl-CoA; Methylmalonate; 2-Methylcitrate; beta-Alanyl-CoA; Propanoyl phosphate; (Z)-But-2-ene-1,2,3-tricarboxylate; (2S,3R)-3-Hydroxybutane-1,2,3-tricarboxylate; Hydroxyacetone; 3-Hydroxypropionyl-CoA; Propane-1-ol; Propionyladenylate; 2-Hydroxybutanoic acid; 3-Oxopropionyl-CoA; (S)-Methylmalonate semialdehyde; Enzyme N6-(lipoyl)lysine; Enzyme N6-(dihydrolipoyl)lysine; 2-(alpha-Hydroxypropyl)thiamine diphosphate; Enzyme N6-(S-propyldihydrolipoyl)lysine; 2-Methyl-trans-aconitate

Name of this pathway: Propanoate metabolism - Cycloclasticus sp. PY97N
KEGG pathway cyy00640
Class: Metabolism > Carbohydrate metabolism

Related pathways
* Glycolysis / Gluconeogenesis; Citrate cycle (TCA cycle); Glycine, serine and threonine metabolism; Cysteine and methionine metabolism; Valine, leucine and isoleucine degradation; beta-Alanine metabolism; Pyruvate metabolism; C5-Branched dibasic acid metabolism; Pantothenate and CoA biosynthesis
